One subsystem of AGORA 1.03 Staphylococcus vitulinus F1028, a genome-scale metabolic model of Staphylococcus vitulinus F1028: 165 reactions and 151 genes.

1. 1,2 diacylglycerol transport (extracellular to cytoplasm, n-C18:0)
   1,2-Diacyl-sn-glycerol (dioctadecanoyl, n-C18:0) [extracellular space] → 1,2-Diacyl-sn-glycerol (dioctadecanoyl, n-C18:0) [cytosol]

2. meso-2,6-Diaminoheptanedioate transport via proton symport, reversible
   meso-2,6-Diaminoheptanedioate [extracellular space] + H+ [extracellular space] ⇌ meso-2,6-Diaminoheptanedioate [cytosol] + H+ [cytosol]

3. 3-Methyl-2-oxopentanoate transport via proton symport reversible
   3-methyl-2-oxopentanoate [extracellular space] + H+ [extracellular space] ⇌ 3-methyl-2-oxopentanoate [cytosol] + H+ [cytosol]

4. 4-aminobenzoic acid transport via proton symport
   4-Aminobenzoate [extracellular space] + H+ [extracellular space] → 4-Aminobenzoate [cytosol] + H+ [cytosol]

5. 4-Hydroxybenzoate transport via proton symport
   4-hydroxybenzoate [extracellular space] + H+ [extracellular space] ⇌ 4-hydroxybenzoate [cytosol] + H+ [cytosol]

6. Acetaldehyde Reversible Transport
   acetaldehyde [extracellular space] ⇌ acetaldehyde [cytosol]

7. N-Acetyl-D-glucosamine transport via PEP:Pyr PTS
   N-acetyl-D-glucosamine [extracellular space] + Phosphoenolpyruvate [cytosol] → N-acetyl-D-glucosamine 6-phosphate(2-) [cytosol] + pyruvate [cytosol]
   Genes: g.25042.CDS.2447 and g.25042.CDS.2204 and (g.25042.CDS.1555 or g.25042.CDS.1705) and (g.25042.CDS.1705 or g.25042.CDS.1555)

8. acetate transporter
   acetate [extracellular space] ⇌ acetate [cytosol]

9. Adenosine Transport Cnt3
   Adenosine [extracellular space] + H+ [extracellular space] ⇌ Adenosine [cytosol] + H+ [cytosol]
   Genes: g.25042.CDS.92

10. Adenosylcobalamin transport via ABC system
   Adenosylcobalamin [extracellular space] + ATP [cytosol] + H2O [cytosol] → Adenosylcobalamin [cytosol] + ADP [cytosol] + H+ [cytosol] + phosphate [cytosol]
   Genes: unknown gene and g.25042.CDS.1851 and unknown gene

11. L-alanyl-L-aspartate transport via ABC system
   L-alanyl-L-aspartate [extracellular space] + ATP [cytosol] + H2O [cytosol] → ADP [cytosol] + L-alanyl-L-aspartate [cytosol] + H+ [cytosol] + phosphate [cytosol]
   Genes: g.25042.CDS.2537 or g.25042.CDS.2094 or g.25042.CDS.2359 or (g.25042.CDS.2146 or g.25042.CDS.2494 or g.25042.CDS.2008 or g.25042.CDS.2231)

12. L-alanyl-L-glutamine transport via ABC system
   L-alanyl-L-glutamine [extracellular space] + ATP [cytosol] + H2O [cytosol] → ADP [cytosol] + L-alanyl-L-glutamine [cytosol] + H+ [cytosol] + phosphate [cytosol]
   Genes: g.25042.CDS.2537 or g.25042.CDS.2094 or g.25042.CDS.2359 or (g.25042.CDS.2494 or g.25042.CDS.2146 or g.25042.CDS.2008 or g.25042.CDS.2231)

13. L-alanyl-L-glutamate transport via ABC system
   L-alanyl-L-glutamate [extracellular space] + ATP [cytosol] + H2O [cytosol] → ADP [cytosol] + L-alanyl-L-glutamate [cytosol] + H+ [cytosol] + phosphate [cytosol]
   Genes: g.25042.CDS.2537 or g.25042.CDS.2094 or g.25042.CDS.2359 or (g.25042.CDS.2231 or g.25042.CDS.2008 or g.25042.CDS.2146 or g.25042.CDS.2494)

14. L-alanylglycine transport via ABC system
   L-alanylglycine [extracellular space] + ATP [cytosol] + H2O [cytosol] → ADP [cytosol] + L-alanylglycine [cytosol] + H+ [cytosol] + phosphate [cytosol]
   Genes: g.25042.CDS.2537 or g.25042.CDS.2094 or g.25042.CDS.2359 or (g.25042.CDS.2231 or g.25042.CDS.2146 or g.25042.CDS.2494 or g.25042.CDS.2008)

15. L-alanyl-L-histidine transport via ABC system
   L-alanyl-L-histidine [extracellular space] + ATP [cytosol] + H2O [cytosol] → ADP [cytosol] + L-alanyl-L-histidine [cytosol] + H+ [cytosol] + phosphate [cytosol]
   Genes: g.25042.CDS.2537 or g.25042.CDS.2094 or g.25042.CDS.2359 or (g.25042.CDS.2231 or g.25042.CDS.2494 or g.25042.CDS.2146 or g.25042.CDS.2008)

16. L-alanyl-L-leucine transport via ABC system
   L-alanyl-L-leucine [extracellular space] + ATP [cytosol] + H2O [cytosol] → ADP [cytosol] + L-alanyl-L-leucine [cytosol] + H+ [cytosol] + phosphate [cytosol]
   Genes: g.25042.CDS.2537 or g.25042.CDS.2094 or g.25042.CDS.2359 or (g.25042.CDS.2008 or g.25042.CDS.2146 or g.25042.CDS.2494 or g.25042.CDS.2231)

17. L-alanyl-L-threonine transport via ABC system
   L-alanyl-L-threonine [extracellular space] + ATP [cytosol] + H2O [cytosol] → ADP [cytosol] + L-alanyl-L-threonine [cytosol] + H+ [cytosol] + phosphate [cytosol]
   Genes: g.25042.CDS.2537 or g.25042.CDS.2094 or g.25042.CDS.2359 or (g.25042.CDS.2231 or g.25042.CDS.2008 or g.25042.CDS.2146 or g.25042.CDS.2494)

18. L-Alanine Reversible Transport via Proton Symport
   L-alanine [extracellular space] + H+ [extracellular space] ⇌ L-alanine [cytosol] + H+ [cytosol]
   Genes: g.25042.CDS.1379

19. Alanine-Sodium symporter
   L-alanine [extracellular space] + Sodium [extracellular space] ⇌ L-alanine [cytosol] + Sodium [cytosol]
   Genes: g.25042.CDS.2497

20. arbutin transport via PEP:Pyr PTS
   Arbutin [extracellular space] + Phosphoenolpyruvate [cytosol] → Arbutin 6-phosphate [cytosol] + pyruvate [cytosol]
   Genes: (g.25042.CDS.2272 or g.25042.CDS.2385) and g.25042.CDS.2204 and (g.25042.CDS.2385 or g.25042.CDS.2272) and g.25042.CDS.2447 and (g.25042.CDS.2385 or g.25042.CDS.2272)

21. L arginine transport in via proton symport
   L-argininium(1+) [extracellular space] + H+ [extracellular space] → L-argininium(1+) [cytosol] + H+ [cytosol]

22. Y+Lat2 Utilized Transport
   L-argininium(1+) [extracellular space] + Ornithine [cytosol] ⇌ L-argininium(1+) [cytosol] + Ornithine [extracellular space]
   Genes: g.25042.CDS.888

23. arsenobetaine transport in via ABC system
   Arsenobetaine [extracellular space] + ATP [cytosol] + H2O [cytosol] → ADP [cytosol] + Arsenobetaine [cytosol] + H+ [cytosol] + phosphate [cytosol]
   Genes: g.25042.CDS.394 and g.25042.CDS.394 and (g.25042.CDS.1364 or g.25042.CDS.647)

24. arsenobetaine transport in via proton symport
   Arsenobetaine [extracellular space] + H+ [extracellular space] ⇌ Arsenobetaine [cytosol] + H+ [cytosol]
   Genes: g.25042.CDS.821

25. L-asparagine reversible transport via proton symport
   L-asparagine [extracellular space] + H+ [extracellular space] ⇌ L-asparagine [cytosol] + H+ [cytosol]

26. arsenite transport via diffusion
   arsenite [extracellular space] ⇌ arsenite [cytosol]
   Genes: g.25042.CDS.743 or g.25042.CDS.0

27. Arsenate transport via permease
   arsenate [extracellular space] ⇌ arsenate [cytosol]
   Genes: g.25042.CDS.0 or g.25042.CDS.743

28. L-aspartate reversible transport via proton symport
   L-aspartate(1-) [extracellular space] + H+ [extracellular space] ⇌ L-aspartate(1-) [cytosol] + H+ [cytosol]

29. Biotin transport via ABC system
   ATP [cytosol] + Biotin [extracellular space] + H2O [cytosol] → ADP [cytosol] + Biotin [cytosol] + H+ [cytosol] + phosphate [cytosol]
   Genes: g.25042.CDS.1180

30. Calcium transport via proton antiport, irreversible
   calcium(2+) [extracellular space] + H+ [cytosol] → calcium(2+) [cytosol] + H+ [extracellular space]
   Genes: unknown gene

31. Cob(1)alamin transport via ABC system, EC 3.6.3.33
   ATP [cytosol] + Cob(I)alamin [extracellular space] + H2O [cytosol] → ADP [cytosol] + Cob(I)alamin [cytosol] + H+ [cytosol] + phosphate [cytosol]
   Genes: unknown genes and g.25042.CDS.1851

32. Cob(II)alamin transport via ABC system
   ATP [cytosol] + Cob(II)alamin [extracellular space] + H2O [cytosol] → ADP [cytosol] + Cob(II)alamin [cytosol] + H+ [cytosol] + phosphate [cytosol]
   Genes: g.25042.CDS.1851 and unknown genes

33. cellobiose transport via PEPPyr PTS
   cellobiose [extracellular space] + Phosphoenolpyruvate [cytosol] → 6-Phospho-beta-D-glucosyl-(1,4)-D-glucose [cytosol] + pyruvate [cytosol]
   Genes: ((g.25042.CDS.2100 or g.25042.CDS.1751) and (g.25042.CDS.2508 or g.25042.CDS.1739)) or (g.25042.CDS.2203 or g.25042.CDS.1073)

34. L-cysteinylglycine transport via ABC system
   ATP [cytosol] + L-cysteinylglycine [extracellular space] + H2O [cytosol] → ADP [cytosol] + L-cysteinylglycine [cytosol] + H+ [cytosol] + phosphate [cytosol]
   Genes: g.25042.CDS.2537 or g.25042.CDS.2094 or g.25042.CDS.2359 or (g.25042.CDS.2008 or g.25042.CDS.2146 or g.25042.CDS.2494 or g.25042.CDS.2231)

35. choline transport via ABC system
   ATP [cytosol] + Choline [extracellular space] + H2O [cytosol] → ADP [cytosol] + Choline [cytosol] + H+ [cytosol] + phosphate [cytosol]
   Genes: (g.25042.CDS.992 or g.25042.CDS.2546) and g.25042.CDS.1119 and g.25042.CDS.1934 and g.25042.CDS.1260

36. choline transport via proton symport, reversible
   Choline [extracellular space] + H+ [extracellular space] ⇌ Choline [cytosol] + H+ [cytosol]
   Genes: g.25042.CDS.1582

37. Choline ABC transport
   ATP [cytosol] + Choline sulfate [extracellular space] + H2O [cytosol] → ADP [cytosol] + Choline sulfate [cytosol] + H+ [cytosol] + phosphate [cytosol]
   Genes: g.25042.CDS.1119 and (g.25042.CDS.2546 or g.25042.CDS.992) and g.25042.CDS.1260 and g.25042.CDS.1934

38. CO2 Transporter via Diffusion
   CO2 [extracellular space] ⇌ CO2 [cytosol]
   Genes: unknown gene

39. cobalt transport in/out via permease (no H+)
   Co2+ [cytosol] ⇌ Co2+ [extracellular space]
   Genes: g.25042.CDS.2273

40. L-carnitine transport via ABC system
   ATP [cytosol] + L-Carnitine [extracellular space] + H2O [cytosol] → ADP [cytosol] + L-Carnitine [cytosol] + H+ [cytosol] + phosphate [cytosol]
   Genes: (g.25042.CDS.2546 or g.25042.CDS.992) and g.25042.CDS.1119 and g.25042.CDS.1934 and g.25042.CDS.1260

41. Crotono-betaine ABC transport
   ATP [cytosol] + crotonobetaine [extracellular space] + H2O [cytosol] → ADP [cytosol] + crotonobetaine [cytosol] + H+ [cytosol] + phosphate [cytosol]
   Genes: g.25042.CDS.394 and (g.25042.CDS.647 or g.25042.CDS.1364) and g.25042.CDS.394

42. L-cysteine transport via ABC system, EC 3.6.3.21
   ATP [cytosol] + L-cysteine [extracellular space] + H2O [cytosol] → ADP [cytosol] + L-cysteine [cytosol] + H+ [cytosol] + phosphate [cytosol]
   Genes: g.25042.CDS.1064

43. Cytidine Transport in via Proton Symport, Reversible
   Cytidine [extracellular space] + H+ [extracellular space] ⇌ Cytidine [cytosol] + H+ [cytosol]
   Genes: g.25042.CDS.92

44. deoxyadenosine transport in via proton symport reversible
   2-deoxyadenosine [extracellular space] + H+ [extracellular space] ⇌ 2-deoxyadenosine [cytosol] + H+ [cytosol]
   Genes: unknown gene and g.25042.CDS.92

45. D-Alanine Transport via Proton Symport
   D-alanine [extracellular space] + H+ [extracellular space] ⇌ D-alanine [cytosol] + H+ [cytosol]
   Genes: (g.25042.CDS.11 or g.25042.CDS.1557) or g.25042.CDS.1379 or ((g.25042.CDS.11 or g.25042.CDS.1557) and unknown gene)

46. deoxycytidine transport in via proton symport reversible
   Deoxycytidine [extracellular space] + H+ [extracellular space] ⇌ Deoxycytidine [cytosol] + H+ [cytosol]
   Genes: g.25042.CDS.92

47. deoxyguanosine transport in via proton symport
   Deoxyguanosine [extracellular space] + H+ [extracellular space] → Deoxyguanosine [cytosol] + H+ [cytosol]
   Genes: g.25042.CDS.92

48. deoxyinosine transport in via proton symport
   Deoxyinosine [extracellular space] + H+ [extracellular space] → Deoxyinosine [cytosol] + H+ [cytosol]
   Genes: g.25042.CDS.92

49. Deoxyribose transport via ABC system
   ATP [cytosol] + 2-deoxy-D-ribose [extracellular space] + H2O [cytosol] → ADP [cytosol] + 2-deoxy-D-ribose [cytosol] + H+ [cytosol] + phosphate [cytosol]
   Genes: g.25042.CDS.1193 and g.25042.CDS.1066 and g.25042.CDS.1221 and g.25042.CDS.1726

50. d_Serine transport via proton symport
   H+ [extracellular space] + D-serine [extracellular space] ⇌ H+ [cytosol] + D-serine [cytosol]
   Genes: g.25042.CDS.11 or g.25042.CDS.1557

51. deoxyuridine transport in via proton symport
   Deoxyuridine [extracellular space] + H+ [extracellular space] → Deoxyuridine [cytosol] + H+ [cytosol]
   Genes: g.25042.CDS.92

52. iron (II) transport via ABC system
   ATP [cytosol] + Fe2+ [extracellular space] + H2O [cytosol] → ADP [cytosol] + Fe2+ [cytosol] + H+ [cytosol] + phosphate [cytosol]

53. Fe2 NAD oxidoreductase
   2 Fe2+ + H+ + NAD+ ⇌ 2 Fe3+ + NADH  (cytosol)
   Genes: g.25042.CDS.1814

54. iron (III) transport via ABC system, EC 3.6.3.30
   ATP [cytosol] + Fe3+ [extracellular space] + H2O [cytosol] → ADP [cytosol] + Fe3+ [cytosol] + H+ [cytosol] + phosphate [cytosol]
   Genes: unknown gene

55. iron III transport
   Fe3+ [extracellular space] → Fe3+ [cytosol]
   Genes: g.25042.CDS.2448 and g.25042.CDS.2039

56. Ferrichrome transport via ABC module
   ATP [cytosol] + Ferrichrome [extracellular space] + H2O [cytosol] → ADP [cytosol] + Ferrichrome [cytosol] + H+ [cytosol] + phosphate [cytosol]
   Genes: g.25042.CDS.1848 and (g.25042.CDS.1299 or g.25042.CDS.1744) and unknown gene

57. iron (III) dicitrate transport via ABC system
   ATP [cytosol] + 2 Citrate [extracellular space] + Fe3+ [extracellular space] + H2O [cytosol] → ADP [cytosol] + 2 Citrate [cytosol] + Fe3+ [cytosol] + H+ [cytosol] + phosphate [cytosol]
   Genes: g.25042.CDS.1911 or g.25042.CDS.1729

58. D-fructose transport via PEP:Pyr PTS
   D-Fructose [extracellular space] + Phosphoenolpyruvate [cytosol] → D-Fructose 1-phosphate [cytosol] + pyruvate [cytosol]
   Genes: (g.25042.CDS.1502 or g.25042.CDS.2050 or g.25042.CDS.1954) and (g.25042.CDS.2050 or g.25042.CDS.1502) and g.25042.CDS.2447 and g.25042.CDS.2204 and (g.25042.CDS.2050 or g.25042.CDS.1502)

59. Galactitol transport via PEP:Pyr PTS
   galactitol [extracellular space] + Phosphoenolpyruvate [cytosol] → Galactitol 1-phosphate [cytosol] + pyruvate [cytosol]
   Genes: g.25042.CDS.983 and g.25042.CDS.1525 and g.25042.CDS.1649 and g.25042.CDS.2447 and g.25042.CDS.2204

60. galacturonate transport in via proton symport
   D-Galacturonate [cytosol] + H+ [cytosol] ⇌ D-Galacturonate [extracellular space] + H+ [extracellular space]
   Genes: g.25042.CDS.1185

61. D-glucosamine transport via PEP:Pyr PTS
   D-Glucosamine [extracellular space] + Phosphoenolpyruvate [cytosol] → D-Glucosamine 6-phosphate [cytosol] + pyruvate [cytosol]
   Genes: g.25042.CDS.2204 and g.25042.CDS.2447

62. gbbtn[c] ABC transport
   ATP [cytosol] + gamma-butyrobetaine [extracellular space] + H2O [cytosol] → ADP [cytosol] + gamma-butyrobetaine [cytosol] + H+ [cytosol] + phosphate [cytosol]
   Genes: g.25042.CDS.394 and (g.25042.CDS.1364 or g.25042.CDS.647) and g.25042.CDS.394

63. Glycoaldehydye reversible transport
   glycolaldehyde [extracellular space] ⇌ glycolaldehyde [cytosol]

64. D-gluconate transport via proton symport, reversible
   D-gluconate [extracellular space] + H+ [extracellular space] ⇌ D-gluconate [cytosol] + H+ [cytosol]
   Genes: g.25042.CDS.994

65. glucuronate transport in via proton symport
   D-glucuronate [extracellular space] + H+ [extracellular space] ⇌ D-glucuronate [cytosol] + H+ [cytosol]
   Genes: g.25042.CDS.1185

66. D-glucose transport via PEP:Pyr PTS
   D-glucose [extracellular space] + Phosphoenolpyruvate [cytosol] → D-Glucose 6-phosphate [cytosol] + pyruvate [cytosol]
   Genes: (g.25042.CDS.2119 and g.25042.CDS.2119 and (g.25042.CDS.2119 or g.25042.CDS.1344)) or (g.25042.CDS.2119 and g.25042.CDS.2119 and g.25042.CDS.2447 and (g.25042.CDS.1344 or g.25042.CDS.2119) and g.25042.CDS.2204) or ((g.25042.CDS.1415 or g.25042.CDS.229 or g.25042.CDS.1213) and (g.25042.CDS.1213 or g.25042.CDS.229 or g.25042.CDS.1415))

67. L-glutamine transport via ABC system, EC 3.6.3.21
   ATP [cytosol] + L-glutamine [extracellular space] + H2O [cytosol] → ADP [cytosol] + L-glutamine [cytosol] + H+ [cytosol] + phosphate [cytosol]
   Genes: unknown gene and g.25042.CDS.2556 and unknown gene

68. L-glutamine reversible transport via proton symport
   L-glutamine [extracellular space] + H+ [extracellular space] ⇌ L-glutamine [cytosol] + H+ [cytosol]

69. L-glutamate transport via proton symport, reversible
   L-glutamate(1-) [extracellular space] + H+ [extracellular space] ⇌ L-glutamate(1-) [cytosol] + H+ [cytosol]
   Genes: g.25042.CDS.1300 or g.25042.CDS.1367

70. Glycyl-L-asparagine transport via ABC system
   ATP [cytosol] + Glycyl-L-asparagine [extracellular space] + H2O [cytosol] → ADP [cytosol] + Glycyl-L-asparagine [cytosol] + H+ [cytosol] + phosphate [cytosol]
   Genes: g.25042.CDS.2537 or g.25042.CDS.2094 or g.25042.CDS.2359 or (g.25042.CDS.2146 or g.25042.CDS.2494 or g.25042.CDS.2008 or g.25042.CDS.2231)

71. Glycyl-L-aspartate transport via ABC system
   ATP [cytosol] + Glycyl-L-aspartate [extracellular space] + H2O [cytosol] → ADP [cytosol] + Glycyl-L-aspartate [cytosol] + H+ [cytosol] + phosphate [cytosol]
   Genes: g.25042.CDS.2537 or g.25042.CDS.2094 or g.25042.CDS.2359 or (g.25042.CDS.2008 or g.25042.CDS.2146 or g.25042.CDS.2494 or g.25042.CDS.2231)

72. Glycine betaine transport via ABC system
   ATP [cytosol] + glycine betaine [extracellular space] + H2O [cytosol] → ADP [cytosol] + glycine betaine [cytosol] + H+ [cytosol] + phosphate [cytosol]
   Genes: (g.25042.CDS.394 and g.25042.CDS.394 and (g.25042.CDS.647 or g.25042.CDS.1364)) or g.25042.CDS.1084 or (g.25042.CDS.1364 or g.25042.CDS.647)

73. Glycine betaine transport via proton symport, reversible
   glycine betaine [extracellular space] + H+ [extracellular space] ⇌ glycine betaine [cytosol] + H+ [cytosol]
   Genes: g.25042.CDS.821

74. glycerol-3-phosphate transport in via proton symport
   Glycerol 3-phosphate [extracellular space] + H+ [extracellular space] ⇌ Glycerol 3-phosphate [cytosol] + H+ [cytosol]
   Genes: g.25042.CDS.2519

75. Gly-Cys ABC transporter
   ATP [cytosol] + Gly-Cys [extracellular space] + H2O [cytosol] → ADP [cytosol] + Gly-Cys [cytosol] + H+ [cytosol] + phosphate [cytosol]
   Genes: g.25042.CDS.2537 or g.25042.CDS.2094 or g.25042.CDS.2359 or (g.25042.CDS.2008 or g.25042.CDS.2146 or g.25042.CDS.2494 or g.25042.CDS.2231)

76. Glycerol Transport via Channel
   Glycerol [cytosol] ⇌ Glycerol [extracellular space]
   Genes: g.25042.CDS.757

77. Glycyl-L-glutamine transport via ABC system
   ATP [cytosol] + Glycyl-L-glutamine [extracellular space] + H2O [cytosol] → ADP [cytosol] + Glycyl-L-glutamine [cytosol] + H+ [cytosol] + phosphate [cytosol]
   Genes: g.25042.CDS.2537 or g.25042.CDS.2094 or g.25042.CDS.2359 or (g.25042.CDS.2231 or g.25042.CDS.2146 or g.25042.CDS.2494 or g.25042.CDS.2008)

78. Glycyl-L-glutamate transport via ABC system
   ATP [cytosol] + Glycyl-L-glutamate [extracellular space] + H2O [cytosol] → ADP [cytosol] + Glycyl-L-glutamate [cytosol] + H+ [cytosol] + phosphate [cytosol]
   Genes: g.25042.CDS.2537 or g.25042.CDS.2094 or g.25042.CDS.2359 or (g.25042.CDS.2231 or g.25042.CDS.2494 or g.25042.CDS.2146 or g.25042.CDS.2008)

79. Transport of Glycylleucine by the Apical Pept1 Amino Acid Transporters
   Glycylleucine [extracellular space] + H+ [extracellular space] → Glycylleucine [cytosol] + H+ [cytosol]
   Genes: g.25042.CDS.2537 or g.25042.CDS.2094 or g.25042.CDS.2359 or (g.25042.CDS.2008 or g.25042.CDS.2146 or g.25042.CDS.2494 or g.25042.CDS.2231)

80. Glycyl-L-methionine transport via ABC system
   ATP [cytosol] + Glycyl-L-methionine [extracellular space] + H2O [cytosol] → ADP [cytosol] + Glycyl-L-methionine [cytosol] + H+ [cytosol] + phosphate [cytosol]
   Genes: g.25042.CDS.2537 or g.25042.CDS.2094 or g.25042.CDS.2359 or (g.25042.CDS.2231 or g.25042.CDS.2146 or g.25042.CDS.2494 or g.25042.CDS.2008)

81. Glycyl-L-phenylalanine transport via ABC system
   ATP [cytosol] + Glycylphenylalanine [extracellular space] + H2O [cytosol] → ADP [cytosol] + Glycylphenylalanine [cytosol] + H+ [cytosol] + phosphate [cytosol]
   Genes: g.25042.CDS.2537 or g.25042.CDS.2094 or g.25042.CDS.2359 or (g.25042.CDS.2231 or g.25042.CDS.2008 or g.25042.CDS.2146 or g.25042.CDS.2494)

82. Glycyl-L-proline transport via ABC system
   ATP [cytosol] + Glycylproline [extracellular space] + H2O [cytosol] → ADP [cytosol] + Glycylproline [cytosol] + H+ [cytosol] + phosphate [cytosol]
   Genes: g.25042.CDS.2537 or g.25042.CDS.2094 or g.25042.CDS.2359 or (g.25042.CDS.2231 or g.25042.CDS.2008 or g.25042.CDS.2494 or g.25042.CDS.2146)

83. Glycyl-L-tyrosine transport via ABC system
   ATP [cytosol] + Glycyl-L-tyrosine [extracellular space] + H2O [cytosol] → ADP [cytosol] + Glycyl-L-tyrosine [cytosol] + H+ [cytosol] + phosphate [cytosol]
   Genes: g.25042.CDS.2537 or g.25042.CDS.2094 or g.25042.CDS.2359 or (g.25042.CDS.2231 or g.25042.CDS.2494 or g.25042.CDS.2146 or g.25042.CDS.2008)

84. glycine transport in via proton symport
   Glycine [extracellular space] + H+ [extracellular space] → Glycine [cytosol] + H+ [cytosol]
   Genes: g.25042.CDS.1557 or g.25042.CDS.11

85. glycine reversible transport via sodium symport
   Glycine [extracellular space] + Sodium [extracellular space] ⇌ Glycine [cytosol] + Sodium [cytosol]
   Genes: g.25042.CDS.2048

86. guanine transport in via proton symport
   Guanine [extracellular space] + H+ [extracellular space] → Guanine [cytosol] + H+ [cytosol]

87. H2O Transport via Diffusion
   H2O [extracellular space] ⇌ H2O [cytosol]
   Genes: unknown gene

88. h2s transport (diffusion)
   Hydrogen sulfide [extracellular space] ⇌ Hydrogen sulfide [cytosol]

89. Heme transport via ABC system, EC 3.6.3.41
   ATP [cytosol] + H2O [cytosol] + Protoheme [extracellular space] → ADP [cytosol] + H+ [cytosol] + Protoheme [cytosol] + phosphate [cytosol]

90. L-histidine reversible transport via proton symport
   H+ [extracellular space] + L-histidine [extracellular space] ⇌ H+ [cytosol] + L-histidine [cytosol]

91. L-isoleucine reversible transport via proton symport
   H+ [extracellular space] + L-isoleucine [extracellular space] ⇌ H+ [cytosol] + L-isoleucine [cytosol]
   Genes: g.25042.CDS.1081 or g.25042.CDS.2412

92. Transport of Inositol via Proton Symport
   H+ [extracellular space] + myo-inositol [extracellular space] ⇌ H+ [cytosol] + myo-inositol [cytosol]
   Genes: g.25042.CDS.866

93. Inosine Transport in via Proton Symport, Reversible
   H+ [extracellular space] + Inosine [extracellular space] ⇌ H+ [cytosol] + Inosine [cytosol]
   Genes: g.25042.CDS.92

94. L-leucine reversible transport via proton symport
   H+ [extracellular space] + L-leucine [extracellular space] ⇌ H+ [cytosol] + L-leucine [cytosol]
   Genes: g.25042.CDS.1081 or g.25042.CDS.2412

95. L-kynurenine transport in via proton symport reversible
   L-kynurenine [extracellular space] + H+ [extracellular space] ⇌ L-kynurenine [cytosol] + H+ [cytosol]

96. maltose transport via PEP:Pyr PTS
   Maltose [extracellular space] + Phosphoenolpyruvate [cytosol] → Maltose 6-phosphate [cytosol] + pyruvate [cytosol]
   Genes: g.25042.CDS.2447 and g.25042.CDS.2204 and (g.25042.CDS.1415 or g.25042.CDS.1213 or g.25042.CDS.229) and (g.25042.CDS.1213 or g.25042.CDS.229 or g.25042.CDS.1415)

97. D-mannose transport via PEP:Pyr PTS
   D-Mannose [extracellular space] + Phosphoenolpyruvate [cytosol] → D-Mannose 6-phosphate [cytosol] + pyruvate [cytosol]
   Genes: g.25042.CDS.2263 and g.25042.CDS.2263 and g.25042.CDS.2204 and g.25042.CDS.2447 and g.25042.CDS.2263

98. L-methionyl-L-alanine transport via ABC system
   ATP [cytosol] + H2O [cytosol] + L-methionyl-L-alanine [extracellular space] → ADP [cytosol] + H+ [cytosol] + L-methionyl-L-alanine [cytosol] + phosphate [cytosol]
   Genes: g.25042.CDS.2537 or g.25042.CDS.2094 or g.25042.CDS.2359 or (g.25042.CDS.2231 or g.25042.CDS.2008 or g.25042.CDS.2494 or g.25042.CDS.2146)

99. D-methionine transport via ABC system
   ATP [cytosol] + H2O [cytosol] + D-Methionine [extracellular space] → ADP [cytosol] + H+ [cytosol] + D-Methionine [cytosol] + phosphate [cytosol]
   Genes: unknown gene and (g.25042.CDS.1784 or g.25042.CDS.1578 or g.25042.CDS.40 or g.25042.CDS.1011) and (g.25042.CDS.1627 or g.25042.CDS.1358 or g.25042.CDS.493)

100. L-methionine S-oxide transport via ABC system
   ATP [cytosol] + H2O [cytosol] + L-Methionine Sulfoxide [extracellular space] → ADP [cytosol] + H+ [cytosol] + L-Methionine Sulfoxide [cytosol] + phosphate [cytosol]
   Genes: unknown gene and (g.25042.CDS.1784 or g.25042.CDS.40 or g.25042.CDS.1011 or g.25042.CDS.1578) and (g.25042.CDS.493 or g.25042.CDS.1358 or g.25042.CDS.1627)

101. L-methionine-S-oxide reductase, reversible
   L-Methionine Sulfoxide + Reduced thioredoxin ⇌ H2O + L-methionine + Oxidized thioredoxin  (cytosol)
   Genes: g.25042.CDS.1091 or g.25042.CDS.1000 or g.25042.CDS.1895

102. L-methionine reversible transport via proton symport
   H+ [extracellular space] + L-methionine [extracellular space] ⇌ H+ [cytosol] + L-methionine [cytosol]

103. L-methionine R-oxide transport via ABC system
   ATP [cytosol] + H2O [cytosol] + L-methionine-R-sulfoxide [extracellular space] → ADP [cytosol] + H+ [cytosol] + L-methionine-R-sulfoxide [cytosol] + phosphate [cytosol]
   Genes: (g.25042.CDS.493 or g.25042.CDS.1358 or g.25042.CDS.1627) and unknown gene and (g.25042.CDS.1578 or g.25042.CDS.1011 or g.25042.CDS.40 or g.25042.CDS.1784)

104. L-methionine transport via ABC system
   ATP [cytosol] + H2O [cytosol] + L-methionine [extracellular space] → ADP [cytosol] + H+ [cytosol] + L-methionine [cytosol] + phosphate [cytosol]
   Genes: (g.25042.CDS.1784 or g.25042.CDS.1578 or g.25042.CDS.1011 or g.25042.CDS.40) and unknown gene and (g.25042.CDS.493 or g.25042.CDS.1627 or g.25042.CDS.1358)

105. mannitol transport via PEP:Pyr PTS
   D-Mannitol [extracellular space] + Phosphoenolpyruvate [cytosol] → D-Mannitol 1-phosphate [cytosol] + pyruvate [cytosol]
   Genes: g.25042.CDS.2197 and g.25042.CDS.2197 and g.25042.CDS.1969 and g.25042.CDS.2447 and g.25042.CDS.2204

106. manganese transport via ABC system, EC 3.6.3.35
   ATP [cytosol] + H2O [cytosol] + Mn2+ [extracellular space] → ADP [cytosol] + H+ [cytosol] + Mn2+ [cytosol] + phosphate [cytosol]
   Genes: g.25042.CDS.1114 and g.25042.CDS.1128 and unknown gene and g.25042.CDS.981

107. manganese transport in via proton symport
   H+ [extracellular space] + Mn2+ [extracellular space] → H+ [cytosol] + Mn2+ [cytosol]
   Genes: g.25042.CDS.2427 or g.25042.CDS.2311

108. Nicotinic acid transport by proton symport reversible
   H+ [cytosol] + Nicotinate [cytosol] ⇌ H+ [extracellular space] + Nicotinate [extracellular space]

109. Sodium Proton Antiporter (H:Na Is 1:1)
   H+ [extracellular space] + Sodium [cytosol] ⇌ H+ [cytosol] + Sodium [extracellular space]
   Genes: g.25042.CDS.2186 or (g.25042.CDS.2046 or g.25042.CDS.2218) or g.25042.CDS.2137 or g.25042.CDS.2541 or (g.25042.CDS.2182 or g.25042.CDS.1523 or g.25042.CDS.2380) or ((g.25042.CDS.1523 or g.25042.CDS.2182 or g.25042.CDS.2380) and (g.25042.CDS.1272 or g.25042.CDS.1504)) or g.25042.CDS.2035 or g.25042.CDS.2299

110. Transport of Ammonium ion
   Ammonium [extracellular space] ⇌ Ammonium [cytosol]
   Genes: g.25042.CDS.1115

111. nitrate transport in via proton symport
   H+ [extracellular space] + Nitrate [extracellular space] → H+ [cytosol] + Nitrate [cytosol]
   Genes: g.25042.CDS.600

112. O2 Transport (Diffusion)
   O2 [extracellular space] ⇌ O2 [cytosol]
   Genes: unknown gene

113. L-phenylalanine reversible transport via proton symport
   H+ [extracellular space] + L-phenylalanine [extracellular space] ⇌ H+ [cytosol] + L-phenylalanine [cytosol]

114. phosphate transport via ABC system, EC 3.6.3.27
   ATP [cytosol] + H2O [cytosol] + phosphate [extracellular space] → ADP [cytosol] + H+ [cytosol] + 2 phosphate [cytosol]
   Genes: g.25042.CDS.1116 and g.25042.CDS.1301 and g.25042.CDS.991 and g.25042.CDS.1880

115. Transport of Orthophosphate
   H+ [extracellular space] + phosphate [extracellular space] ⇌ H+ [cytosol] + phosphate [cytosol]
   Genes: g.25042.CDS.1294

116. PIt7ir
   3 Sodium [extracellular space] + phosphate [extracellular space] → 3 Sodium [cytosol] + phosphate [cytosol]
   Genes: g.25042.CDS.1817

117. propionate transporter, irreversible
   propionate [cytosol] → propionate [extracellular space]

118. Diphosphate export via proton symport
   H+ [cytosol] + Diphosphate [cytosol] → H+ [extracellular space] + Diphosphate [extracellular space]
   Genes: g.25042.CDS.1294

119. Transport of Proline via Pat4
   L-proline [extracellular space] ⇌ L-proline [cytosol]
   Genes: g.25042.CDS.969 or g.25042.CDS.2406

120. L-proline transport via ABC system
   ATP [cytosol] + H2O [cytosol] + L-proline [extracellular space] → ADP [cytosol] + H+ [cytosol] + phosphate [cytosol] + L-proline [cytosol]
   Genes: g.25042.CDS.1084

121. L proline transport in via proton symport
   H+ [extracellular space] + L-proline [extracellular space] → H+ [cytosol] + L-proline [cytosol]
   Genes: g.25042.CDS.969 or g.25042.CDS.2406

122. Na+/Proline-L Symporter
   Sodium [extracellular space] + L-proline [extracellular space] → Sodium [cytosol] + L-proline [cytosol]
   Genes: g.25042.CDS.1374 or g.25042.CDS.1826

123. Putrescine-ABC transport, EC 3.6.3.31
   ATP [cytosol] + H2O [cytosol] + Putrescine [extracellular space] → ADP [cytosol] + H+ [cytosol] + phosphate [cytosol] + Putrescine [cytosol]
   Genes: g.25042.CDS.163 and unknown genes and g.25042.CDS.366 and g.25042.CDS.494 and g.25042.CDS.886 and unknown gene

124. Pyridoxamine transport via ECF transporter
   ATP [cytosol] + H2O [cytosol] + Pyridoxamine [extracellular space] → ADP [cytosol] + H+ [cytosol] + phosphate [cytosol] + Pyridoxamine [cytosol]

125. Pyridoxine transport via ECF transporter
   ATP [cytosol] + H2O [cytosol] + Pyridoxine [extracellular space] → ADP [cytosol] + H+ [cytosol] + phosphate [cytosol] + Pyridoxine [cytosol]

126. Pyridoxal transport via ECF transporter
   ATP [cytosol] + H2O [cytosol] + Pyridoxal [extracellular space] → ADP [cytosol] + H+ [cytosol] + phosphate [cytosol] + Pyridoxal [cytosol]

127. riboflavin transport in via proton symport reversible
   H+ [extracellular space] + Riboflavin [extracellular space] ⇌ H+ [cytosol] + Riboflavin [cytosol]
   Genes: g.25042.CDS.1955

128. salicin transport via PEP:Pyr PTS
   Phosphoenolpyruvate [cytosol] + Salicin [extracellular space] → pyruvate [cytosol] + Salicin 6-phosphate [cytosol]
   Genes: (g.25042.CDS.2272 or g.25042.CDS.2385) and g.25042.CDS.2447 and g.25042.CDS.2204 and (g.25042.CDS.2385 or g.25042.CDS.2272) and (g.25042.CDS.2272 or g.25042.CDS.2385)

129. D sorbitol transport via PEPPyr PTS
   Phosphoenolpyruvate [cytosol] + D-glucitol [extracellular space] → pyruvate [cytosol] + D-Sorbitol 6-phosphate [cytosol]
   Genes: g.25042.CDS.2447 and g.25042.CDS.2429 and g.25042.CDS.2314 and g.25042.CDS.2204 and g.25042.CDS.2449

130. L-serine reversible transport via proton symport
   H+ [extracellular space] + L-serine [extracellular space] ⇌ H+ [cytosol] + L-serine [cytosol]
   Genes: g.25042.CDS.11 or g.25042.CDS.1557

131. sulfate transport in via proton symport
   H+ [extracellular space] + sulfate [extracellular space] ⇌ H+ [cytosol] + sulfate [cytosol]
   Genes: g.25042.CDS.2525

132. spermidine transport via ABC system, EC 3.6.3.31
   ATP [cytosol] + H2O [cytosol] + Spermidine [extracellular space] → ADP [cytosol] + H+ [cytosol] + phosphate [cytosol] + Spermidine [cytosol]
   Genes: unknown genes and g.25042.CDS.163 and g.25042.CDS.366 and g.25042.CDS.886 and g.25042.CDS.494

133. succinate transport via proton symport
   H+ [extracellular space] + Succinate [extracellular space] ⇌ H+ [cytosol] + Succinate [cytosol]

134. sucrose transport via PEP:Pyr PTS
   Phosphoenolpyruvate [cytosol] + Sucrose [extracellular space] → pyruvate [cytosol] + Sucrose 6-phosphate [cytosol]
   Genes: g.25042.CDS.2438 and g.25042.CDS.2438 and g.25042.CDS.2447 and g.25042.CDS.2204

135. Thymidine Transport in via Proton Symport Reversible
   H+ [extracellular space] + Thymidine [extracellular space] ⇌ H+ [cytosol] + Thymidine [cytosol]
   Genes: g.25042.CDS.92

136. thiamine transport via ABC system
   ATP [cytosol] + H2O [cytosol] + Thiamin [extracellular space] → ADP [cytosol] + H+ [cytosol] + phosphate [cytosol] + Thiamin [cytosol]
   Genes: g.25042.CDS.1762 and g.25042.CDS.1877 and unknown gene

137. L-threonine reversible transport via proton symport
   H+ [extracellular space] + L-threonine [extracellular space] ⇌ H+ [cytosol] + L-threonine [cytosol]

138. trehalose transport via PEP:Pyr PTS, EC 2.7.1.69
   Phosphoenolpyruvate [cytosol] + Trehalose [extracellular space] → pyruvate [cytosol] + alpha,alpha-Trehalose 6-phosphate [cytosol]
   Genes: g.25042.CDS.1414 and g.25042.CDS.2204 and g.25042.CDS.2447 and g.25042.CDS.1414

139. L-tyrosine reversible transport via proton symport
   H+ [extracellular space] + L-tyrosine [extracellular space] ⇌ H+ [cytosol] + L-tyrosine [cytosol]

140. uracil transport in via proton symport
   H+ [extracellular space] + uracil [extracellular space] → H+ [cytosol] + uracil [cytosol]
   Genes: g.25042.CDS.335

141. Uridine Transport in via Proton Symport Reversible
   H+ [extracellular space] + Uridine [extracellular space] ⇌ H+ [cytosol] + Uridine [cytosol]
   Genes: g.25042.CDS.92

142. L-valine reversible transport via proton symport
   H+ [extracellular space] + L-valine [extracellular space] ⇌ H+ [cytosol] + L-valine [cytosol]
   Genes: g.25042.CDS.1081 or g.25042.CDS.2412

143. xanthine transport in via proton symport
   H+ [extracellular space] + Xanthine [extracellular space] → H+ [cytosol] + Xanthine [cytosol]
   Genes: g.25042.CDS.1599

144. D-Xylose Reversible Transport
   aldehydo-D-xylose [extracellular space] ⇌ aldehydo-D-xylose [cytosol]
   Genes: unknown gene and g.25042.CDS.1722

145. Major Facilitator (Mfs) Tcdb:2.A.18.6.3
   L-glutamate(1-) [extracellular space] + Sodium [extracellular space] → L-glutamate(1-) [cytosol] + Sodium [cytosol]
   Genes: (g.25042.CDS.1367 or g.25042.CDS.1300) or g.25042.CDS.1933

146. Major Facilitator(MFS) TCDB:2.A.1.14.6
   Chloride [extracellular space] ⇌ Chloride [cytosol]
   Genes: unknown gene

147. cadmium transport out via antiport, reversible
   Cadmium [cytosol] + H+ [extracellular space] + potassium [extracellular space] ⇌ Cadmium [extracellular space] + H+ [cytosol] + potassium [cytosol]
   Genes: g.25042.CDS.2374

148. potassium transport via uniport reversible (facilitated diffusion)
   potassium [extracellular space] ⇌ potassium [cytosol]
   Genes: g.25042.CDS.1251

149. potassium proton antiporter irreversible
   H+ [extracellular space] + potassium [cytosol] → H+ [cytosol] + potassium [extracellular space]
   Genes: g.25042.CDS.1241 or g.25042.CDS.382 or g.25042.CDS.146

150. Zinc transport out via antiport
   H+ [extracellular space] + potassium [extracellular space] + Zinc [cytosol] ⇌ H+ [cytosol] + potassium [cytosol] + Zinc [extracellular space]
   Genes: g.25042.CDS.2374

151. zinc transport via ABC system, EC 3.6.3.5
   ATP [cytosol] + H2O [cytosol] + Zinc [extracellular space] → ADP [cytosol] + H+ [cytosol] + phosphate [cytosol] + Zinc [cytosol]
   Genes: g.25042.CDS.330 and g.25042.CDS.492 and g.25042.CDS.621

152. Copper transport via ABC system, EC 3.6.3.4
   ATP [cytosol] + Cu2+ [extracellular space] + H2O [cytosol] → ADP [cytosol] + Cu2+ [cytosol] + H+ [cytosol] + phosphate [cytosol]
   Genes: g.25042.CDS.2543

153. Copper export via ATPase, EC 3.6.3, 3.6.3.4
   ATP [cytosol] + Cu2+ [cytosol] + H2O [cytosol] → ADP [cytosol] + Cu2+ [extracellular space] + H+ [cytosol] + phosphate [cytosol]
   Genes: g.25042.CDS.2543

154. L-lysine reversible transport via proton symport
   H+ [extracellular space] + L-lysinium(1+) [extracellular space] ⇌ H+ [cytosol] + L-lysinium(1+) [cytosol]
   Genes: g.25042.CDS.661 or g.25042.CDS.540

155. L-lysine transport out via proton antiport (cytoplasm to extracellular)
   H+ [extracellular space] + L-lysinium(1+) [cytosol] → H+ [cytosol] + L-lysinium(1+) [extracellular space]
   Genes: g.25042.CDS.453

156. malate-H+/na1[c]-lactate antiporter
   2 H+ [extracellular space] + (S)-lactate [cytosol] + (S)-malate(2-) [extracellular space] + Sodium [cytosol] ⇌ 2 H+ [cytosol] + (S)-lactate [extracellular space] + (S)-malate(2-) [cytosol] + Sodium [extracellular space]
   Genes: g.25042.CDS.1255

157. L-lactate reversible transport via proton symport irreversible
   H+ [extracellular space] + (S)-lactate [extracellular space] → H+ [cytosol] + (S)-lactate [cytosol]
   Genes: g.25042.CDS.1628 or g.25042.CDS.1967

158. Na+ lactate / malate H+ antiporter
   H+ [cytosol] + (R)-lactate [extracellular space] + (S)-malate(2-) [cytosol] + Sodium [extracellular space] ⇌ H+ [extracellular space] + (R)-lactate [cytosol] + (S)-malate(2-) [extracellular space] + Sodium [cytosol]
   Genes: g.25042.CDS.1255

159. na1[c]/malate symporter
   (S)-malate(2-) [extracellular space] + Sodium [extracellular space] ⇌ (S)-malate(2-) [cytosol] + Sodium [cytosol]
   Genes: g.25042.CDS.1255

160. magnesium transport via ABC system, EC 3.6.3.2
   ATP [cytosol] + H2O [cytosol] + magnesium [extracellular space] → ADP [cytosol] + H+ [cytosol] + magnesium [cytosol] + phosphate [cytosol]
   Genes: unknown gene

161. magnesium transport in/out via permease (no H+)
   magnesium [cytosol] ⇌ magnesium [extracellular space]
   Genes: g.25042.CDS.1610 or g.25042.CDS.2273

162. nitrite transport in via proton symport, reversible
   H+ [extracellular space] + Nitrite [extracellular space] ⇌ H+ [cytosol] + Nitrite [cytosol]
   Genes: g.25042.CDS.600

163. nitrate transport in via nitrite antiport
   Nitrite [cytosol] + Nitrate [extracellular space] → Nitrite [extracellular space] + Nitrate [cytosol]

164. D-ribose transport out via ABC system
   ATP [cytosol] + H2O [cytosol] + D-ribose [cytosol] → ADP [cytosol] + H+ [cytosol] + phosphate [cytosol] + D-ribose [extracellular space]
   Genes: g.25042.CDS.1193 and g.25042.CDS.1066 and g.25042.CDS.1221 and g.25042.CDS.1726

165. D-ribose transport via ABC system, EC 3.6.3.17
   ATP [cytosol] + H2O [cytosol] + D-ribose [extracellular space] → ADP [cytosol] + H+ [cytosol] + phosphate [cytosol] + D-ribose [cytosol]
   Genes: g.25042.CDS.1726 and g.25042.CDS.1221 and g.25042.CDS.1066 and g.25042.CDS.1193

Genes: g.25042.CDS.2447, g.25042.CDS.2204, g.25042.CDS.1555, g.25042.CDS.1705, g.25042.CDS.92, g.25042.CDS.1851, g.25042.CDS.2537, g.25042.CDS.2094, g.25042.CDS.2359, g.25042.CDS.2146, g.25042.CDS.2494, g.25042.CDS.2008, g.25042.CDS.2231, g.25042.CDS.1379, g.25042.CDS.2497, g.25042.CDS.2272, g.25042.CDS.2385, g.25042.CDS.394, g.25042.CDS.1364, g.25042.CDS.647, g.25042.CDS.821, g.25042.CDS.743, g.25042.CDS.0, g.25042.CDS.1180, g.25042.CDS.2374, g.25042.CDS.2100, g.25042.CDS.1751, g.25042.CDS.2508, g.25042.CDS.1739, g.25042.CDS.2203, g.25042.CDS.1073, g.25042.CDS.992, g.25042.CDS.2546, g.25042.CDS.1119, g.25042.CDS.1934, g.25042.CDS.1260, g.25042.CDS.1582, g.25042.CDS.2273, g.25042.CDS.1064, g.25042.CDS.2543, g.25042.CDS.11, g.25042.CDS.1557, g.25042.CDS.1193, g.25042.CDS.1066, g.25042.CDS.1221, g.25042.CDS.1726, g.25042.CDS.1814, g.25042.CDS.2448, g.25042.CDS.2039, g.25042.CDS.1848, g.25042.CDS.1299, g.25042.CDS.1744, g.25042.CDS.1911, g.25042.CDS.1729, g.25042.CDS.1502, g.25042.CDS.2050, g.25042.CDS.1954, g.25042.CDS.983, g.25042.CDS.1525, g.25042.CDS.1649, g.25042.CDS.1185, g.25042.CDS.994, g.25042.CDS.2119, g.25042.CDS.1344, g.25042.CDS.1415, g.25042.CDS.229, g.25042.CDS.1213, g.25042.CDS.2556, g.25042.CDS.1300, g.25042.CDS.1367, g.25042.CDS.1084, g.25042.CDS.2519, g.25042.CDS.757, g.25042.CDS.2048, g.25042.CDS.1081, g.25042.CDS.2412, g.25042.CDS.866, g.25042.CDS.1251, g.25042.CDS.1241, g.25042.CDS.382, g.25042.CDS.146, g.25042.CDS.661, g.25042.CDS.540, g.25042.CDS.453, g.25042.CDS.1255, g.25042.CDS.1628, g.25042.CDS.1967, g.25042.CDS.2263, g.25042.CDS.1784, g.25042.CDS.1578, g.25042.CDS.40, g.25042.CDS.1011, g.25042.CDS.1627, g.25042.CDS.1358, g.25042.CDS.493, g.25042.CDS.1091, g.25042.CDS.1000, g.25042.CDS.1895, g.25042.CDS.1610, g.25042.CDS.2197, g.25042.CDS.1969, g.25042.CDS.1114, g.25042.CDS.1128, g.25042.CDS.981, g.25042.CDS.2427, g.25042.CDS.2311, g.25042.CDS.2186, g.25042.CDS.2046, g.25042.CDS.2218, g.25042.CDS.2137, g.25042.CDS.2541, g.25042.CDS.2182, g.25042.CDS.1523, g.25042.CDS.2380, g.25042.CDS.1272, g.25042.CDS.1504, g.25042.CDS.2035, g.25042.CDS.2299, g.25042.CDS.1115, g.25042.CDS.600, g.25042.CDS.1116, g.25042.CDS.1301, g.25042.CDS.991, g.25042.CDS.1880, g.25042.CDS.1294, g.25042.CDS.1817, g.25042.CDS.969, g.25042.CDS.2406, g.25042.CDS.1374, g.25042.CDS.1826, g.25042.CDS.163, g.25042.CDS.366, g.25042.CDS.494, g.25042.CDS.886, g.25042.CDS.1955, g.25042.CDS.2429, g.25042.CDS.2314, g.25042.CDS.2449, g.25042.CDS.2525, g.25042.CDS.2438, g.25042.CDS.1762, g.25042.CDS.1877, g.25042.CDS.1414, g.25042.CDS.335, g.25042.CDS.1599, g.25042.CDS.1722, g.25042.CDS.330, g.25042.CDS.492, g.25042.CDS.621, g.25042.CDS.1933, g.25042.CDS.888

Subsystem: Transport, extracellular